SRR9220386.asm1 (Gibbons-Lab/2021_microbiome_course_data): Murein Biosynthesis
Organism: an organism or community that the file does not name
12 reactions and 9 genes.
The model file names no subsystems; reactions are grouped by the subsystem or pathway that their identifiers have in BiGG, VMH, KEGG or MetaCyc, so a group may be only a fragment of its pathway.

1. N-Acetylneuraminate pyruvate-lyase, EC 2.5.1.56
   N-Acetyl-D-mannosamine + H2O + Phosphoenolpyruvate ⇌ N-Acetylneuraminate + Phosphate  (cytosol)

2. Murein D,D-carboxypeptidase (murein5p3p) (periplasm), EC 3.4.16.4
   H2O + Two linked disacharide pentapeptide and tripeptide murein units (uncrosslinked, middle of chain) → D-Alanine + Two linked disacharide tetrapeptide and tripeptide murein units (uncrosslinked, middle of chain)  (periplasm)
   Genes: k141_36_15 or k141_54_45

3. Murein polymerizing transglycosylase
   2 Undecaprenyl-diphospho-N-acetylmuramoyl-(N-acetylglucosamine)-L-ala-D-glu-meso-2,6-diaminopimeloyl-D-ala-D-ala [cytosol] → 2 H+ [cytosol] + Two linked disacharide pentapeptide murein units (uncrosslinked, middle of chain) [periplasm] + 2 Undecaprenyl diphosphate [cytosol]
   Genes: k141_16_302 or k141_32_12 or k141_35_14 or k141_55_54 or (k141_16_302 and k141_32_12) or (k141_32_12 and k141_54_2) or (k141_32_12 and k141_55_54)

4. Murein crosslinking transpeptidase 1A:(A2pm->D-ala) (periplasm)
   Two linked disacharide pentapeptide murein units (uncrosslinked, middle of chain) → D-Alanine + Two disacharide linked murein units, pentapeptide crosslinked tetrapeptide (A2pm->D-ala) (middle of chain)  (periplasm)
   Genes: k141_16_302 or k141_36_74 or k141_54_2 or k141_55_204 or k141_55_54 or (k141_16_302 and k141_36_74 and k141_55_204) or (k141_36_74 and k141_55_204 and k141_55_54)

5. Murein D,D-carboxypeptidase (murein5px4p) (periplasm), EC 3.4.16.4
   H2O + Two disacharide linked murein units, pentapeptide crosslinked tetrapeptide (A2pm->D-ala) (middle of chain) → D-Alanine + Two disacharide linked murein units, tetrapeptide corsslinked tetrapeptide (A2pm->D-ala) (middle of chain)  (periplasm)
   Genes: k141_36_15 or k141_54_45

6. Murein crosslinking transpeptidase 1B:(A2pm->A2pm) (periplasm)
   Two linked disacharide pentapeptide murein units (uncrosslinked, middle of chain) → D-Alanyl-D-alanine + Two disacharide linked murein units, pentapeptide corsslinked tripeptide (A2pm->A2pm) (middle of chain)  (periplasm)
   Genes: k141_16_302 or k141_54_2 or k141_55_204 or k141_55_54

7. Murein L,D-carboxypeptidase (murein5px3p) (periplasm), EC 3.4.17.13
   H2O + Two disacharide linked murein units, pentapeptide corsslinked tripeptide (A2pm->A2pm) (middle of chain) → D-Alanyl-D-alanine + Two disacharide linked murein units, tripeptide crosslinked tripeptide (A2pm->A2pm) (middle of chain)  (periplasm)

8. Murein D,D-carboxypeptidase (murein5p5p) (periplasm), EC 3.4.16.4
   H2O + Two linked disacharide pentapeptide murein units (uncrosslinked, middle of chain) → D-Alanine + Two linked disacharide pentapeptide and tetrapeptide murein units (uncrosslinked, middle of chain)  (periplasm)
   Genes: k141_36_15 or k141_54_45

9. Murein D,D-carboxypeptidase (murein5p4p) (periplasm), EC 3.4.16.4
   H2O + Two linked disacharide pentapeptide and tetrapeptide murein units (uncrosslinked, middle of chain) → D-Alanine + Two linked disacharide tetrapeptide murein units (uncrosslinked, middle of chain)  (periplasm)
   Genes: k141_36_15 or k141_54_45

10. Murein polymerizing transglycosylase 2 (three linked units)
   Two linked disacharide pentapeptide murein units (uncrosslinked, middle of chain) [periplasm] + Undecaprenyl-diphospho-N-acetylmuramoyl-(N-acetylglucosamine)-L-ala-D-glu-meso-2,6-diaminopimeloyl-D-ala-D-ala [cytosol] → H+ [cytosol] + Three linked disacharide pentapeptide murein units (uncrosslinked, middle of chain) [periplasm] + Undecaprenyl diphosphate [cytosol]
   Genes: k141_16_302 or k141_32_12 or k141_55_54 or (k141_16_302 and k141_32_12) or (k141_32_12 and k141_54_2) or (k141_32_12 and k141_55_54)

11. Murein crosslinking transpeptidase 1A:(A2pm->D-ala) (periplasm)
   Three linked disacharide pentapeptide murein units (uncrosslinked, middle of chain) → 2 D-Alanine + Three disacharide linked murein units (pentapeptide crosslinked tetrapeptide (A2pm->D-ala) tetrapeptide corsslinked tetrapeptide (A2pm->D-ala)) (middle of chain)  (periplasm)
   Genes: k141_16_302 or k141_36_74 or k141_54_2 or k141_55_204 or k141_55_54 or (k141_16_302 and k141_36_74 and k141_55_204) or (k141_36_74 and k141_55_204 and k141_55_54)

12. Murein D,D-carboxypeptidase (murein5px4px4p) (periplasm), EC 3.4.16.4
   H2O + Three disacharide linked murein units (pentapeptide crosslinked tetrapeptide (A2pm->D-ala) tetrapeptide corsslinked tetrapeptide (A2pm->D-ala)) (middle of chain) → D-Alanine + Three disacharide linked murein units (tetrapeptide crosslinked tetrapeptide (A2pm->D-ala) & tetrapeptide corsslinked tetrapeptide (A2pm->D-ala)) (middle of chain)  (periplasm)
   Genes: k141_36_15 or k141_54_45

Genes: k141_16_302, k141_36_74, k141_54_2, k141_55_204, k141_55_54, k141_36_15, k141_54_45, k141_32_12, k141_35_14